Glycolysis / Gluconeogenesis in Model Exported from COBRA Toolbox
Subsystem of Lreu_ra_te (Lactobacillus_reuteri_MM41A_GEM), a genome-scale metabolic model of Model Exported from COBRA Toolbox. It holds 12 reactions and 22 genes.
The model file names no subsystems; reactions are grouped by the subsystem or pathway that their identifiers have in BiGG, VMH, KEGG or MetaCyc, so a group may be only a fragment of its pathway.

1. fructose bisphosphate aldolase (FBA), EC 4.1.2.13
   D-Fructose 1,6-bisphosphate <-> Dihydroxyacetone phosphate + Glyceraldehyde 3-phosphate  (cytosol)
   Genes: MBLCLPDI_00256
   Note: Included by getModelFromHomology

2. triose phosphate isomerase (TPI), EC 5.3.1.1
   Dihydroxyacetone phosphate <-> Glyceraldehyde 3-phosphate  (cytosol)
   Genes: MBLCLPDI_00185 or MBLCLPDI_00255 or MBLCLPDI_00428
   Note: Included by getModelFromHomology

3. glyceraldehyde 3 phosphate dehydrogenase NAD (GAPD), EC 1.2.1.12, 1.2.1.59
   NAD+ + phosphate + Glyceraldehyde 3-phosphate <-> H+ + NADH + 3-Phospho-D-glyceroyl phosphate  (cytosol)
   Genes: MBLCLPDI_00426
   Note: Included by getModelFromHomology

4. phosphoglycerate kinase (PGK), EC 2.7.2.3
   ADP + 3-Phospho-D-glyceroyl phosphate <-> ATP(4-) + 3-Phospho-D-glycerate  (cytosol)
   Genes: MBLCLPDI_00427
   Note: Included by getModelFromHomology

5. phosphoglycerate mutase (PGM), EC 5.4.2.1, 5.4.2.11, 5.4.2.12
   3-Phospho-D-glycerate <-> D-Glycerate 2-phosphate  (cytosol)
   Genes: MBLCLPDI_01783 or MBLCLPDI_01783 or MBLCLPDI_01997 or MBLCLPDI_00688 or MBLCLPDI_00152 or MBLCLPDI_00318 or MBLCLPDI_00152 or MBLCLPDI_00318
   Note: Included by getModelFromHomology

6. enolase (ENO), EC 4.2.1.11
   D-Glycerate 2-phosphate <-> H2O + Phosphoenolpyruvate  (cytosol)
   Genes: MBLCLPDI_00429 or MBLCLPDI_00429
   Note: Included by getModelFromHomology

7. pyruvate kinase (PYK), EC 2.7.1.40
   H+ + ADP + Phosphoenolpyruvate -> ATP(4-) + pyruvate  (cytosol)
   Genes: MBLCLPDI_00839
   Note: Included by getModelFromHomology

8. hexokinase D glucoseATP (HEX1), EC 2.7.1.1, 2.7.1.2
   ATP(4-) + D-Glucose -> H+ + ADP + D-Glucose 6-phosphate  (cytosol)
   Genes: MBLCLPDI_01341
   Note: Included by getModelFromHomology

9. glucose 6 phosphate isomerase (PGI), EC 5.3.1.9
   D-Glucose 6-phosphate <-> D-Fructose 6-phosphate  (cytosol)
   Genes: MBLCLPDI_00462
   Note: Included by getModelFromHomology

10. L lactate dehydrogenase (LDH_L), EC 1.1.1.27
   NAD+ + L-Lactate <-> H+ + NADH + pyruvate  (cytosol)
   Genes: MBLCLPDI_00803 or MBLCLPDI_00993 or MBLCLPDI_01407 or MBLCLPDI_00803 or MBLCLPDI_00993 or MBLCLPDI_01407
   Note: Included by getModelFromHomology

11. Pyruvate dehydrogenase (PDH), EC 1.2.1, 1.2.1.51, 1.2.4.1
   CoA + NAD+ + Pyruvate -> Acetyl-CoA + CO2 + NADH  (cytosol)
   Genes: MBLCLPDI_00715 and MBLCLPDI_00714 and MBLCLPDI_00713 and MBLCLPDI_00716
   Note: Included by getModelFromHomology Closed in the default model.

12. Glyceraldehyde-3-phosphate dehydrogenase (NAD(P)+) (phosphorylating) (GAPDi_nadp), EC 1.2.1.13, 1.2.1.59
   3-Phospho-D-glyceroyl phosphate + H+ + NADPH -> Glyceraldehyde 3-phosphate + NADP+ + Phosphate  (cytosol)
   Genes: MBLCLPDI_00426
   Note: Included by getModelFromHomology